Folate metabolism in Streptococcus sanguinis SK150
Subsystem of AGORA2 Streptococcus sanguinis SK150, a genome-scale metabolic model of Streptococcus sanguinis SK150, version 2.01. It holds 29 reactions and 36 genes.

- chorismate + L-glutamine => 4-amino-4-deoxychorismate + L-glutamate in the cytosol. 4-amino-4-deoxychorismate synthase (EC 2.6.1.85), encoded by 888811.3.1800_21.peg or 888811.3.2023_22.peg.
- 4-amino-4-deoxychorismate => 4-Aminobenzoate + H+ + Pyruvate in the cytosol. 4-aminobenzoate synthase (EC 4.1.3.38), encoded by 888811.3.2023_22.peg.
- 2-Amino-4-hydroxy-6-hydroxymethyl-7,8-dihydropteridine + 4-Aminobenzoate => Dihydropteroate + H2O in the cytosol. dihydropteroate synthase (EC 2.5.1.15), encoded by (WP_002910840.1 or HMPREF9383_RS00255) or WP_002909387.1.
- ATP + Dihydropteroate + L-glutamate => ADP + 7,8-Dihydrofolate + H+ + phosphate in the cytosol. dihydrofolate synthase (EC 6.3.2.12), encoded by 888811.3.2213_11_19.peg or 888811.3.264_11_19.peg.
- 7,8-Dihydrofolate + NADP+ <=> Folate + NADPH in the cytosol. dihydrofolate reductase (EC 1.5.1.3), encoded by HMPREF9383_RS04425 or WP_002909821.1 or HMPREF9383_RS08830.
- 7,8-Dihydrofolate + H+ + NADPH <=> NADP+ + 5,6,7,8-Tetrahydrofolate in the cytosol. Dihydrofolate Reductase (EC 1.5.1.3), encoded by 888811.3.1354_12.peg.
- 5-formyltetrahydrofolate(2-) + L-glutamate <=> H+ + N-Formyl-L-glutamate + 5,6,7,8-Tetrahydrofolate in the cytosol. 5-Formyltetrahydrofolate:L-glutamate N-formiminotransferase, encoded by HMPREF9383_RS07740 or WP_002908995.1.
- ATP + L-glutamate + 5,6,7,8-Tetrahydrofolate => ADP + H+ + phosphate + Tetrahydrofolyl-[Glu](2) in the cytosol. TetrahydrofolateL-glutamate gamma-ligase (ADP-forming) (EC 6.3.2.17), encoded by 888811.3.2213_11_19.peg or 888811.3.264_11_19.peg.
- ATP + Formate + 5,6,7,8-Tetrahydrofolate => 10-Formyltetrahydrofolate + ADP + phosphate in the cytosol. Formate-Tetrahydrofolate Ligase (EC 6.3.2.17), encoded by HMPREF9383_RS04925 or HMPREF9383_RS01305 or WP_002909714.1 or WP_032912533.1.
- 10-Formyltetrahydrofolate + ATP + 4 L-glutamate => 10-formyltetrahydrofolate-[Glu](5) + ADP + 3 H2O + H+ + phosphate in the cytosol. Folylpolyglutamate Synthetase (10Fthf) (EC 6.3.2.17), encoded by (HMPREF9383_RS09710 or HMPREF9383_RS00260) and (HMPREF9383_RS00260 or WP_032912363.1 or HMPREF9383_RS09710 or WP_002910838.1).
- H2O + 5,10-Methenyltetrahydrofolate <=> 10-Formyltetrahydrofolate + H+ in the cytosol. Methenyltetrahydrofolate Cyclohydrolase (EC 3.5.4.9), encoded by (WP_002909714.1 or WP_032912533.1 or HMPREF9383_RS04925 or HMPREF9383_RS01305) or (HMPREF9383_RS02435 and HMPREF9383_RS02435).
- 5-Formiminotetrahydrofolate + L-glutamate <=> N-Formimidoyl-L-glutamate + H+ + 5,6,7,8-Tetrahydrofolate in the cytosol. Glutamate formiminotransferase (EC 2.1.2.5) @ Glutamate formyltransferase, encoded by (WP_002910575.1 or HMPREF9383_RS01315) or (HMPREF9383_RS07740 or WP_002908995.1).
- Glycine + NAD+ + 5,6,7,8-Tetrahydrofolate => CO2 + 5,10-Methylenetetrahydrofolate + NADH + Ammonium in the cytosol. Glycine Cleavage System (EC 2.1.2.10), encoded by WP_002908398.1 or HMPREF9383_RS10110.
- 5-Methyltetrahydrofolate + NADP+ <=> 2 H+ + 5,10-Methylenetetrahydrofolate + NADPH in the cytosol. methylenetetrahydrofolate reductase NADPH2 (EC 1.5.1.20), encoded by HMPREF9383_RS01210.
- 5,10-Methylenetetrahydrofolate + NADP+ <=> 5,10-Methenyltetrahydrofolate + NADPH in the cytosol. Methylenetetrahydrofolate Dehydrogenase (NADP) (EC 1.5.1.5), encoded by HMPREF9383_RS02435 and HMPREF9383_RS02435.
- 5-formyltetrahydrofolate(2-) + H+ <=> H2O + 5,10-Methenyltetrahydrofolate in the cytosol. aminomethyltransferase, encoded by WP_002908398.1 or HMPREF9383_RS10110.
- 5-Formiminotetrahydrofolate + 2 H+ <=> 5,10-Methenyltetrahydrofolate + Ammonium in the cytosol. Formiminotetrahydrofolate Cyclodeaminase (Ec 4.3.1.4) (EC 3.2.1.18), encoded by HMPREF9383_RS01310.
- N2-Formyl-N1-(5-phospho-D-ribosyl)glycinamide + 2 H+ + 5,6,7,8-Tetrahydrofolate <=> N1-(5-Phospho-D-ribosyl)glycinamide + H2O + 5,10-Methenyltetrahydrofolate in the cytosol. rxn03005, encoded by HMPREF9383_RS10110 or WP_002908398.1.
- 2-Amino-4-hydroxy-6-hydroxymethyl-7,8-dihydropteridine diphosphate + 4-Aminobenzoate => Dihydropteroate + Diphosphate in the cytosol. dihydropteroate synthase (EC 2.5.1.15), encoded by 888811.3.2214.peg.
- 7,8-dihydroneopterin 3-triphosphate(4-) + 3 H2O => Dihydroneopterin + 2 H+ + 3 phosphate in the cytosol. alkaline phosphatase (Dihydroneopterin) (EC 3.1.3.1), encoded by WP_002909381.1.
- Dihydroneopterin => 2-Amino-4-hydroxy-6-hydroxymethyl-7,8-dihydropteridine + glycolaldehyde in the cytosol. dihydroneopterin aldolase (EC 4.1.2.25), encoded by 888811.3.2211_7.peg.
- 2-Amino-4-hydroxy-6-hydroxymethyl-7,8-dihydropteridine + ATP => 2-Amino-4-hydroxy-6-hydroxymethyl-7,8-dihydropteridine diphosphate + AMP + H+ in the cytosol. 2-amino-4-hydroxy-6-hydroxymethyldihydropteridine diphosphokinase (EC 2.7.6.3), encoded by 888811.3.2211_7.peg.
- meso-2,6-Diaminoheptanedioate + H2O + NADP+ <=> H+ + L-2-Amino-6-oxopimelate + NADPH + Ammonium in the cytosol. Meso-diaminopimelate D-dehydrogenase (EC 1.4.1.16), encoded by 888811.3.729.peg.
- 7,8-dihydroneopterin 3-triphosphate(4-) + H2O => Dihydroneopterin monophosphate + H+ + Diphosphate in the cytosol. Dihydroneopterin triphosphate pyrophosphatase (EC 3.6.1.-), encoded by 888811.3.1576_4.peg.
- 5-formyltetrahydrofolate(2-) + ATP => ADP + 5,10-Methenyltetrahydrofolate + phosphate in the cytosol. 5-Formethyltetrahydrofolate Cyclo-Ligase (EC 6.3.3.2), encoded by HMPREF9383_RS09385 or WP_002905476.1.
- GTP + H2O => Formamidopyrimidine nucleoside triphosphate in the cytosol. GTP 7, 8-8, 9-Dihydrolase (EC 3.5.4.16), encoded by HMPREF9383_RS00265.
- Formamidopyrimidine nucleoside triphosphate + H2O => 2,5-Diaminopyrimidine nucleoside triphosphate + Formate + H+ in the cytosol. Formamidopyrimidine Nucleoside Triphosphate 7, 8-8, 9-Dihydrolase (EC 3.5.4.16), encoded by HMPREF9383_RS00265.
- 2,5-Diaminopyrimidine nucleoside triphosphate => 2,5-Diamino-6-(5-triphosphoryl-3,4-trihydroxy-2-oxopentyl)- amino-4-oxopyrimidine in the cytosol. GTP 7, 8-8, 9-Dihydrolase (EC 3.5.4.16), encoded by HMPREF9383_RS00265.
- 7,8-dihydroneopterin 3-triphosphate(4-) + H2O => 2,5-Diamino-6-(5-triphosphoryl-3,4-trihydroxy-2-oxopentyl)- amino-4-oxopyrimidine in the cytosol. 2-Amino-4-Hydroxy-6- (Erythro-1, 2, 3-Trihydroxypropyl) Dihydropteridine Triphosphate 7, 8-8, 9-Dihydrolase (EC 3.5.4.16), encoded by HMPREF9383_RS00265.

Genes: HMPREF9383_RS07740, WP_002908995.1, 888811.3.2023_22.peg, 888811.3.1800_21.peg, WP_002909381.1, 888811.3.729.peg, HMPREF9383_RS04425, WP_002909821.1, HMPREF9383_RS08830, 888811.3.1354_12.peg, 888811.3.2213_11_19.peg, 888811.3.264_11_19.peg, 888811.3.2211_7.peg, WP_002910840.1, HMPREF9383_RS00255, WP_002909387.1, 888811.3.1576_4.peg, 888811.3.2214.peg, WP_002908398.1, HMPREF9383_RS10110, HMPREF9383_RS01310, HMPREF9383_RS09710, HMPREF9383_RS00260, WP_032912363.1, WP_002910838.1, HMPREF9383_RS09385, WP_002905476.1, HMPREF9383_RS04925, HMPREF9383_RS01305, WP_002909714.1, WP_032912533.1, WP_002910575.1, HMPREF9383_RS01315, HMPREF9383_RS01210, HMPREF9383_RS02435, HMPREF9383_RS00265